One subsystem of akk_GCF_000020225.1 (Zhangjyfree/fast-mic-manuscript), a genome-scale metabolic model of an organism or community that the file does not name: 6 reactions and 2 genes.

1. ATP phosphohydrolase (protein-secreting), EC 7.1.2.2
   H2O + ATP → Phosphate + H+ + ADP  (cytosol)
   Genes: NC_010655_1_511
   KEGG R00086; MetaNetX MNXR96131

2. alpha-amylase, EC 3.2.1.1
   Starch ⇌ Dextrin  (cytosol)
   Genes: NC_010655_1_1821

3. alpha or beta glcosidase (acting on maltotridecaose), EC 3.2.1.1
   6 H2O + Maltotridecaose-e0 → D-Glucose + 6 Maltose  (extracellular space)
   Genes: NC_010655_1_1821

4. alpha or beta glcosidase (acting on maltooctaose), EC 3.2.1.1
   3 H2O + Maltooctaose-e0 → 4 Maltose  (extracellular space)
   Genes: NC_010655_1_1821

5. alpha or beta glcosidase (acting on maltohexose), EC 3.2.1.1
   2 H2O + Maltohexaose-e0 → 3 Maltose  (extracellular space)
   Genes: NC_010655_1_1821

6. alpha or beta glcosidase (acting on maltoundecaose), EC 3.2.1.1
   5 H2O + Maltoundecaose-e0 → D-Glucose + 5 Maltose  (extracellular space)
   Genes: NC_010655_1_1821

Subsystem: EXC-STARCH-N27